Organism: Rattus norvegicus
Category: Metabolic
Propagated by homology from PW023840

## Reactions
1. NADH + Dihydroxyacetone phosphate + Hydrogen Ion => NAD + Glycerol 3-phosphate; catalysed by Glycerol-3-phosphate dehydrogenase [NAD(+)], cytoplasmic (Gpd1l)
2. Gondoyl-CoA + Glycerol 3-phosphate => Coenzyme A + LPA(20:1(11Z)/0:0); catalysed by Glycerol-3-phosphate acyltransferase 2, mitochondrial (Gpat2)
3. Transport: LPA(20:1(11Z)/0:0) [Mitochondrial Outer Membrane] => LPA(20:1(11Z)/0:0) [Endoplasmic Reticulum Membrane]
4. Clupanodonoyl-CoA + LPA(20:1(11Z)/0:0) => Coenzyme A + PA(20:1(11Z)/22:5(7Z,10Z,13Z,16Z,19Z)); catalysed by 1-acylglycerol-3-phosphate O-acyltransferase 1
5. Water + PA(20:1(11Z)/22:5(7Z,10Z,13Z,16Z,19Z)) => DG(20:1(11Z)/22:5(7Z,10Z,13Z,16Z,19Z)/0:0) + Phosphate; catalysed by Lipin 2
6. Nervonoyl-CoA + DG(20:1(11Z)/22:5(7Z,10Z,13Z,16Z,19Z)/0:0) => Coenzyme A + TG(20:1(11Z)/22:5(7Z,10Z,13Z,16Z,19Z)/24:1(15Z)); catalysed by Diacylglycerol O-acyltransferase (Dgat1)

## Linked pathways
Glycolysis via Dihydroxyacetone phosphate

## Proteins
Glycerol-3-phosphate dehydrogenase [NAD(+)] (Gpd1l, D3ZAP9); Glycerol-3-phosphate acyltransferase 2, mitochondrial (Gpat2, D3ZI76); 1-acylglycerol-3-phosphate O-acyltransferase 1; Lipin 2; Diacylglycerol O-acyltransferase 1 (Dgat1, Q9ERM3)

## Metabolites
Clupanodonoyl-CoA; Coenzyme A; DG(20:1(11Z)/22:5(7Z,10Z,13Z,16Z,19Z)/0:0); Dihydroxyacetone phosphate; Glycerol 3-phosphate; Gondoyl-CoA; Hydrogen Ion; LPA(20:1(11Z)/0:0); NAD; NADH; Nervonoyl-CoA; PA(20:1(11Z)/22:5(7Z,10Z,13Z,16Z,19Z)); Phosphate; TG(20:1(11Z)/22:5(7Z,10Z,13Z,16Z,19Z)/24:1(15Z)); Water

## Summary
A triglyceride (TG, triacylglycerol, TAG, or triacylglyceride) is an ester derived from glycerol and three fatty acids. Triglycerides are the main constituents of body fat in humans and other animals, as well as vegetable fat. They are also present in the blood to enable the bidirectional transference of adipose fat and blood glucose from the liver, and are a major component of human skin oils (Wikipedia). De novo biosynthesis of triglycerides is also known as the phosphatidic acid pathway, and it is mainly associated with the liver and adipose tissue. All membrane-localized enzymes are coloured dark green in the image. First, dihydroxyacetone phosphate (or glycerone phosphate) from glycolysis is used by the cytosolic enzyme glycerol-3-phosphate dehydrogenase [NAD(+)] to synthesize sn-glycerol 3-phosphate. Second, the mitochondrial outer membrane enzyme glycerol-3-phosphate acyltransferase esterifies an acyl-group to the sn-1 position of sn-glycerol 3-phosphate to form 1-acyl-sn-glycerol 3-phosphate (lysophosphatidic acid or LPA). The next three steps are localized to the endoplasmic reticulum membrane. The enzyme 1-acyl-sn-glycerol-3-phosphate acyltransferase converts LPA into phosphatidic acid (1,2-diacyl-sn-glycerol 3-phosphate) by esterifying an acyl-group to the sn-2 position of the glycerol backbone. Next, magnesium-dependent phosphatidate phosphatase catalyzes the conversion of phosphatidic acid into diacylglycerol. Last, the enzyme diacylglycerol O-acyltransferase synthesizes triacylglycerol from diacylglycerol and a fatty acyl-CoA.

Pathway: De Novo Triacylglycerol Biosynthesis TG(20:1(11Z)/22:5(7Z,10Z,13Z,16Z,19Z)/24:1(15Z)) (SMP0091738, PW092759)